# Cardiolipin Biosynthesis CL(18:2(9Z,12Z)/18:1(9Z)/20:4(5Z,8Z,11Z,14Z)/20:4(5Z,8Z,11Z,14Z)) (SMP0029377, PW030254)

Organism: Homo sapiens
Category: Metabolic

## Description
Cardiolipin (CL) is an important component of the inner mitochondrial membrane where it constitutes about 20% of the total lipid composition. It is essential for the optimal function of numerous enzymes that are involved in mitochondrial energy metabolism. (Wikipedia) Cardiolipin biosynthesis occurs mainly in the mitochondria, but there also exists an alternative synthesis route for CDP-diacylglycerol that takes place in the endoplasmic reticulum. This second route may supplement this pathway. All membrane-localized enzymes are coloured dark green in the image. First, dihydroxyacetone phosphate (or glycerone phosphate) from glycolysis is used by the cytosolic enzyme glycerol-3-phosphate dehydrogenase [NAD(+)] to synthesize sn-glycerol 3-phosphate. Second, the mitochondrial outer membrane enzyme glycerol-3-phosphate acyltransferase esterifies an acyl-group to the sn-1 position of sn-glycerol 3-phosphate to form 1-acyl-sn-glycerol 3-phosphate (lysophosphatidic acid or LPA). Third, the enzyme 1-acyl-sn-glycerol-3-phosphate acyltransferase converts LPA into phosphatidic acid (PA or 1,2-diacyl-sn-glycerol 3-phosphate) by esterifying an acyl-group to the sn-2 position of the glycerol backbone. PA is then transferred to the inner mitochondrial membrane to continue cardiolipin synthesis. Fourth, magnesium-dependent phosphatidate cytidylyltransferase catalyzes the conversion of PA into CDP-diacylglycerol. Fifth, CDP-diacylglycerol--glycerol-3-phosphate 3-phosphatidyltransferase synthesizes phosphatidylglycerophosphate (PGP). Sixth, phosphatidylglycerophosphatase and protein-tyrosine phosphatase dephosphorylates PGP to form phosphatidylglycerol (PG). Last, cardiolipin synthase catalyzes the synthesis of cardiolipin by transferring a phosphatidyl group from a second CDP-diacylglycerol to PG. It requires a divalent metal cation cofactor.

## Reactions and transport
1. NADH + Dihydroxyacetone phosphate + Hydrogen Ion => NAD + Glycerol 3-phosphate; enzyme: Glycerol-3-phosphate dehydrogenase [NAD(+)], cytoplasmic (GPD1)
2. Linoleoyl-CoA + Glycerol 3-phosphate => Coenzyme A + LPA(18:2(9Z,12Z)/0:0); enzyme: Glycerol-3-phosphate acyltransferase 1, mitochondrial (GPAM)
3. Oleoyl-CoA + LPA(18:2(9Z,12Z)/0:0) => Coenzyme A + PA(18:2(9Z,12Z)/18:1(9Z)); enzyme: 1-acyl-sn-glycerol-3-phosphate acyltransferase epsilon (AGPAT5)
4. Cytidine triphosphate + PA(18:2(9Z,12Z)/18:1(9Z)) => CDP-DG(18:2(9Z,12Z)/18:1(9Z)) + Pyrophosphate; enzyme: Phosphatidate cytidylyltransferase 2 (CDS2); EC 2.7.7.41
5. CDP-DG(18:2(9Z,12Z)/18:1(9Z)) + Glycerol 3-phosphate => Cytidine monophosphate + PGP(18:2(9Z,12Z)/18:1(9Z)); enzyme: CDP-diacylglycerol--glycerol-3-phosphate 3-phosphatidyltransferase, mitochondrial (PGS1); EC 2.7.8.5
6. Water + PGP(18:2(9Z,12Z)/18:1(9Z)) => PG(18:2(9Z,12Z)/18:1(9Z)) + Phosphate; enzyme: Phosphatidylglycerophosphatase and protein-tyrosine phosphatase 1 (PTPMT1)
7. PG(18:2(9Z,12Z)/18:1(9Z)) + CDP-DG(20:4(5Z,8Z,11Z,14Z)/20:4(5Z,8Z,11Z,14Z)) => Cytidine monophosphate + CL(18:2(9Z,12Z)/18:1(9Z)/20:4(5Z,8Z,11Z,14Z)/20:4(5Z,8Z,11Z,14Z)); enzyme: Cardiolipin synthase (CRLS1)

## Linked pathways
Glycolysis via Dihydroxyacetone phosphate

## Proteins
Phosphatidate cytidylyltransferase 2 (CDS2, O95674); Cardiolipin synthase (CRLS1, Q9UJA2); CDP-diacylglycerol--glycerol-3-phosphate 3-phosphatidyltransferase, mitochondrial (PGS1, Q32NB8); Glycerol-3-phosphate acyltransferase 1, mitochondrial (GPAM, Q9HCL2); Glycerol-3-phosphate dehydrogenase [NAD(+)], cytoplasmic (GPD1, P21695); Phosphatidylglycerophosphatase and protein-tyrosine phosphatase 1 (PTPMT1, Q8WUK0); 1-acyl-sn-glycerol-3-phosphate acyltransferase epsilon (AGPAT5, Q9NUQ2)

## Metabolites
CDP-DG(18:2(9Z,12Z)/18:1(9Z)); CDP-DG(20:4(5Z,8Z,11Z,14Z)/20:4(5Z,8Z,11Z,14Z)); CL(18:2(9Z,12Z)/18:1(9Z)/20:4(5Z,8Z,11Z,14Z)/20:4(5Z,8Z,11Z,14Z)); Coenzyme A; Cytidine monophosphate; Cytidine triphosphate; Dihydroxyacetone phosphate; Glycerol 3-phosphate; Hydrogen Ion; LPA(18:2(9Z,12Z)/0:0); Linoleoyl-CoA; NAD; NADH; Oleoyl-CoA; PA(18:2(9Z,12Z)/18:1(9Z)); PG(18:2(9Z,12Z)/18:1(9Z)); PGP(18:2(9Z,12Z)/18:1(9Z)); Phosphate; Pyrophosphate; Water

## References
PMID 16678169, PMID 21173190, PMID 22409430, PMID 18238778, PMID 16460752, PMID 24549054, PMID 7772607, PMID 14702039, PMID 17974005